A KEGG organism pathway
Organism: Caldisphaera lagunensis (Prokaryotes > Archaea > Thermoproteota > Caldisphaera) (part 2 of 2)
Projected from a reference pathway through KEGG orthologs, so not all of it need apply to this organism.

Further reactions:
cis-Aconitate <=> Isocitrate. Isocitrate <=> cis-Aconitate + H2O (R01900, EC 4.2.1.3). Catalysed by aconitate hydratase: Calag_0646.
(S)-Malate <=> Oxaloacetate. (S)-Malate + NAD+ <=> Oxaloacetate + NADH + H+ (R00342, EC 1.1.1.37). Catalysed by malate dehydrogenase: Calag_1244.
ADP-glucose <=> Amylose. ADP-glucose + Amylose <=> ADP + Amylose (R02421, EC 2.4.1.21). Catalysed by starch synthase: Calag_0688.
3-Methyl-2-oxobutanoic acid <=> 2-Dehydropantoate. 5,10-Methylenetetrahydrofolate + 3-Methyl-2-oxobutanoic acid + H2O <=> Tetrahydrofolate + 2-Dehydropantoate (R01226, EC 2.1.2.11). Catalysed by 3-methyl-2-oxobutanoate hydroxymethyltransferase: Calag_0169.
2-Dehydropantoate <=> (R)-Pantoate. (R)-Pantoate + NADP+ <=> 2-Dehydropantoate + NADPH + H+ (R02472, EC 1.1.1.169). Catalysed by 2-dehydropantoate 2-reductase: Calag_0168.
Phenylpyruvate <=> L-Phenylalanine. L-Phenylalanine + 2-Oxoglutarate <=> Phenylpyruvate + L-Glutamate (R00694, EC 2.6.1.1). Catalysed by aspartate aminotransferase: Calag_0682, Calag_0788, Calag_1197.
O-Acetyl-L-serine + Hydrogen sulfide <=> L-Cysteine. O-Acetyl-L-serine + Hydrogen sulfide <=> L-Cysteine + Acetate (R00897, EC 2.5.1.47, 2.5.1.65). Catalysed by cysteine synthase / O-phosphoserine sulfhydrylase / cystathionine beta-synthase: Calag_0796.
Acetate <=> Acetyl-CoA. ATP + Acetate + CoA <=> AMP + Diphosphate + Acetyl-CoA (R00235, EC 6.2.1.1). Catalysed by acetyl-CoA synthetase: Calag_0127, Calag_0128, Calag_0256, Calag_0758, Calag_0809, Calag_1542.
Propanoyl-CoA + Acetyl-CoA <=> 2-Methylacetoacetyl-CoA. Propanoyl-CoA + Acetyl-CoA <=> CoA + 2-Methylacetoacetyl-CoA (R00927, EC 2.3.1.16). Catalysed by acetyl-CoA acyltransferase: Calag_1526.
Malonyl-CoA <=> Dodecanoyl-[acyl-carrier protein]. Malonyl-CoA + Acetyl-CoA <=> Dodecanoyl-[acyl-carrier protein] (R11671). Catalysed by 3-oxoacyl-[acyl-carrier protein] reductase: Calag_0988, Calag_1018, Calag_1030, Calag_1528.
L-Aspartate <=> Oxaloacetate. L-Aspartate + 2-Oxoglutarate <=> Oxaloacetate + L-Glutamate (R00355, EC 2.6.1.1). Catalysed by aspartate aminotransferase: Calag_0682, Calag_0788, Calag_1197.
Glycerone phosphate <=> sn-Glycerol 1-phosphate. sn-Glycerol 1-phosphate + NAD+ <=> Glycerone phosphate + NADH + H+ (R05679, EC 1.1.1.261). Catalysed by glycerol-1-phosphate dehydrogenase [NAD(P)+]: Calag_1344.
sn-Glycerol 1-phosphate <=> 3-(O-Geranylgeranyl)-sn-glycerol 1-phosphate. Geranylgeranyl diphosphate + sn-Glycerol 1-phosphate <=> Diphosphate + 3-(O-Geranylgeranyl)-sn-glycerol 1-phosphate (R04158, EC 2.5.1.41). Catalysed by phosphoglycerol geranylgeranyltransferase: Calag_0530.
3-(O-Geranylgeranyl)-sn-glycerol 1-phosphate <=> 2,3-Bis-(O-geranylgeranyl)-sn-glycerol 1-phosphate. Geranylgeranyl diphosphate + 3-(O-Geranylgeranyl)-sn-glycerol 1-phosphate <=> Diphosphate + 2,3-Bis-(O-geranylgeranyl)-sn-glycerol 1-phosphate (R04520, EC 2.5.1.42). Catalysed by geranylgeranylglycerol-phosphate geranylgeranyltransferase: Calag_0209.
2,3-Bis-(O-geranylgeranyl)-sn-glycerol 1-phosphate <=> CDP-2,3-bis-(O-geranylgeranyl)-sn-glycerol. CTP + 2,3-Bis-(O-geranylgeranyl)-sn-glycerol 1-phosphate <=> Diphosphate + CDP-2,3-bis-(O-geranylgeranyl)-sn-glycerol (R08966, EC 2.7.7.67). Catalysed by CDP-2,3-bis-(O-geranylgeranyl)-sn-glycerol synthase: Calag_1169.
Glycerone phosphate <=> sn-Glycerol 1-phosphate. sn-Glycerol 1-phosphate + NADP+ <=> Glycerone phosphate + NADPH + H+ (R05680, EC 1.1.1.261). Catalysed by glycerol-1-phosphate dehydrogenase [NAD(P)+]: Calag_1344.
Pyruvate <=> Phosphoenolpyruvate. ATP + Pyruvate + H2O <=> AMP + Phosphoenolpyruvate + Orthophosphate (R00199, EC 2.7.9.2). Catalysed by pyruvate, water dikinase: Calag_1546.
Pyruvate <=> Phosphoenolpyruvate. ATP + Pyruvate <=> ADP + Phosphoenolpyruvate (R00200, EC 2.7.1.40). Catalysed by pyruvate kinase: Calag_0631.
Pyruvate <=> Acetyl-CoA. Pyruvate + CoA + NAD+ <=> Acetyl-CoA + CO2 + NADH + H+ (R00209, EC 1.2.1.104). Catalysed by dihydrolipoyl dehydrogenase: Calag_0578, Calag_1243; pyruvate dehydrogenase E2 component (dihydrolipoyllysine-residue acetyltransferase): Calag_0308.
Pyruvate <=> Acetyl-CoA. 2 Reduced ferredoxin + Acetyl-CoA + CO2 + 2 H+ <=> 2 Oxidized ferredoxin + Pyruvate + CoA (R01196, EC 1.2.7.1, 1.2.7.11). Catalysed by pyruvate ferredoxin oxidoreductase alpha subunit: Calag_0568, Calag_1090; pyruvate ferredoxin oxidoreductase beta subunit: Calag_0567, Calag_1091; pyruvate ferredoxin oxidoreductase delta subunit: Calag_0569, Calag_1089; pyruvate ferredoxin oxidoreductase gamma subunit: Calag_0570, Calag_1088; 2-oxoglutarate/2-oxoacid ferredoxin oxidoreductase subunit alpha: Calag_0327, Calag_0332; 2-oxoglutarate/2-oxoacid ferredoxin oxidoreductase subunit beta: Calag_0326, Calag_0331.
4-Coumarate <=> 4-Hydroxystyrene. 4-Coumarate <=> 4-Hydroxystyrene + CO2 (R02952, EC 4.1.1.102). Catalysed by flavin prenyltransferase: Calag_1042.
L-Tyrosine <=> 3-(4-Hydroxyphenyl)pyruvate. L-Tyrosine + 2-Oxoglutarate <=> 3-(4-Hydroxyphenyl)pyruvate + L-Glutamate (R00734, EC 2.6.1.1). Catalysed by aspartate aminotransferase: Calag_0682, Calag_0788, Calag_1197.
2-Oxoglutarate <=> Succinyl-CoA. 2 Reduced ferredoxin + Succinyl-CoA + CO2 + 2 H+ <=> 2 Oxidized ferredoxin + 2-Oxoglutarate + CoA (R01197, EC 1.2.7.11, 1.2.7.3). Catalysed by 2-oxoglutarate/2-oxoacid ferredoxin oxidoreductase subunit alpha: Calag_0327, Calag_0332; 2-oxoglutarate/2-oxoacid ferredoxin oxidoreductase subunit beta: Calag_0326, Calag_0331.
2-Oxoglutarate <=> Succinyl-CoA. 2-Oxoglutarate + CoA + NAD+ <=> Succinyl-CoA + CO2 + NADH + H+ (R08549, EC 1.2.1.105). Catalysed by dihydrolipoyl dehydrogenase: Calag_0578, Calag_1243.
L-Glutamate <=> 2-Oxoglutarate. 2 L-Glutamate + NADP+ <=> L-Glutamine + 2-Oxoglutarate + NADPH + H+ (R00114, EC 1.4.1.13). Catalysed by glutamate synthase (NADPH) small chain: Calag_1017.
Heme <=> Heme O. Heme + H2O + trans,trans-Farnesyl diphosphate <=> Heme O + Diphosphate (R07411, EC 2.5.1.141). Catalysed by heme o synthase: Calag_0541.
3-Phospho-D-glycerate <=> 3-Phospho-D-glyceroyl phosphate. ATP + 3-Phospho-D-glycerate <=> ADP + 3-Phospho-D-glyceroyl phosphate (R01512, EC 2.7.2.3). Catalysed by phosphoglycerate kinase: Calag_0740.
3-Phospho-D-glycerate <=> 3-Phosphonooxypyruvate. 3-Phospho-D-glycerate + NAD+ <=> 3-Phosphonooxypyruvate + NADH + H+ (R01513, EC 1.1.1.95). Catalysed by D-3-phosphoglycerate dehydrogenase / 2-oxoglutarate reductase: Calag_0968.
L-Serine <=> Pyruvate. L-Serine <=> Pyruvate + Ammonia (R00220, EC 4.3.1.19). Catalysed by threonine dehydratase: Calag_0324.
L-Serine <=> O-Phospho-L-serine. O-Phospho-L-serine + H2O <=> L-Serine + Orthophosphate (R00582, EC 3.1.3.3). Catalysed by phosphoserine phosphatase: Calag_0781.
L-Serine <=> L-Cysteine. L-Serine + Hydrogen sulfide <=> L-Cysteine + H2O (R00891, EC 4.2.1.22). Catalysed by cysteine synthase / O-phosphoserine sulfhydrylase / cystathionine beta-synthase: Calag_0796.
L-Serine <=> L-Cystathionine. L-Serine + L-Homocysteine <=> L-Cystathionine + H2O (R01290, EC 4.2.1.22). Catalysed by cysteine synthase / O-phosphoserine sulfhydrylase / cystathionine beta-synthase: Calag_0796.
L-Homocysteine <=> L-Methionine. 5-Methyltetrahydropteroyltri-L-glutamate + L-Homocysteine <=> Tetrahydropteroyltri-L-glutamate + L-Methionine (R04405, EC 2.1.1.14). Catalysed by 5-methyltetrahydropteroyltriglutamate--homocysteine methyltransferase: Calag_1256, Calag_1257.
D-Glycerate <=> 2-Phospho-D-glycerate. D-Glycerate + ATP <=> 2-Phospho-D-glycerate + ADP (R08572, EC 2.7.1.165). Catalysed by glycerate 2-kinase: Calag_0545.
2-Phospho-D-glycerate <=> Phosphoenolpyruvate. 2-Phospho-D-glycerate <=> Phosphoenolpyruvate + H2O (R00658, EC 4.2.1.11). Catalysed by enolase 1/2/3: Calag_0254.
2-Phospho-D-glycerate <=> 3-Phospho-D-glycerate (R01518, EC 5.4.2.11). Catalysed by 2,3-bisphosphoglycerate-dependent phosphoglycerate mutase: Calag_1455.
Ammonia <=> Carbamoyl phosphate. ATP + Ammonia + HCO3- <=> ADP + Carbamoyl phosphate + H2O (R00150, EC 2.7.2.2). Catalysed by carbamate kinase: Calag_1337.
Ammonia <=> L-Glutamine. L-Glutamine + H2O <=> L-Glutamate + Ammonia (R00256, EC 6.3.5.5). Catalysed by carbamoyl-phosphate synthase large subunit: Calag_1512; carbamoyl-phosphate synthase small subunit: Calag_1511.
L-Proline <=> (S)-1-Pyrroline-5-carboxylate. L-Proline + NAD+ <=> (S)-1-Pyrroline-5-carboxylate + NADH + H+ (R01248, EC 1.5.1.2). Catalysed by pyrroline-5-carboxylate reductase: Calag_1046.
L-Proline <=> (S)-1-Pyrroline-5-carboxylate. L-Proline + NADP+ <=> (S)-1-Pyrroline-5-carboxylate + NADPH + H+ (R01251, EC 1.5.1.2). Catalysed by pyrroline-5-carboxylate reductase: Calag_1046.
ADP <=> ATP. ATP + H2O <=> ADP + Orthophosphate (R00086, EC 3.6.1.15). Catalysed by nucleoside-triphosphatase: Calag_1190.
ADP <=> ATP. ATP + NDP <=> ADP + Nucleoside triphosphate (R00331, EC 2.7.4.6). Catalysed by nucleoside-diphosphate kinase: Calag_0452.
S-Adenosylmethioninamine + Putrescine <=> Spermidine. S-Adenosylmethioninamine + Putrescine <=> 5'-Methylthioadenosine + Spermidine (R01920, EC 2.5.1.16). Catalysed by spermidine synthase: Calag_0864.
sn-Glycerol 3-phosphate <=> Glycerone phosphate. sn-Glycerol 3-phosphate + FAD <=> Glycerone phosphate + FADH2 (R00848, EC 1.1.5.3). Catalysed by glycerol-3-phosphate dehydrogenase: Calag_0193.
2-Polyprenyl-6-methoxy-1,4-benzoquinone <=> 2-Polyprenyl-3-methyl-6-methoxy-1,4-benzoquinone. 2-Polyprenyl-6-methoxy-1,4-benzoquinone + S-Adenosyl-L-methionine <=> 2-Polyprenyl-3-methyl-6-methoxy-1,4-benzoquinone + S-Adenosyl-L-homocysteine (R08774). Catalysed by demethylmenaquinone methyltransferase / 2-methoxy-6-polyprenyl-1,4-benzoquinol methylase: Calag_1418.
D-Fructose 1,6-bisphosphate <=> Glycerone phosphate + D-Glyceraldehyde 3-phosphate (R01068, EC 4.1.2.13). Catalysed by fructose 1,6-bisphosphate aldolase/phosphatase: Calag_1168; fructose-bisphosphate aldolase, class I: Calag_1041.
D-Glyceraldehyde 3-phosphate <=> Glycerone phosphate (R01015, EC 5.3.1.1). Catalysed by triosephosphate isomerase (TIM): Calag_1167.
D-Glyceraldehyde 3-phosphate <=> 3-Phospho-D-glyceroyl phosphate. D-Glyceraldehyde 3-phosphate + Orthophosphate + NAD+ <=> 3-Phospho-D-glyceroyl phosphate + NADH + H+ (R01061, EC 1.2.1.59). Catalysed by glyceraldehyde-3-phosphate dehydrogenase (NAD(P)+) (phosphorylating): Calag_0739.
D-Glyceraldehyde 3-phosphate <=> 3-Phospho-D-glyceroyl phosphate. D-Glyceraldehyde 3-phosphate + Orthophosphate + NADP+ <=> 3-Phospho-D-glyceroyl phosphate + NADPH + H+ (R01063, EC 1.2.1.59). Catalysed by glyceraldehyde-3-phosphate dehydrogenase (NAD(P)+) (phosphorylating): Calag_0739.
D-Glyceraldehyde 3-phosphate + D-Fructose 6-phosphate <=> D-Erythrose 4-phosphate + D-Xylulose 5-phosphate. D-Fructose 6-phosphate + D-Glyceraldehyde 3-phosphate <=> D-Erythrose 4-phosphate + D-Xylulose 5-phosphate (R01067, EC 2.2.1.1). Catalysed by transketolase: Calag_0106, Calag_0107.
D-Glyceraldehyde 3-phosphate + Sedoheptulose 7-phosphate <=> D-Xylulose 5-phosphate + D-Ribose 5-phosphate. Sedoheptulose 7-phosphate + D-Glyceraldehyde 3-phosphate <=> D-Ribose 5-phosphate + D-Xylulose 5-phosphate (R01641, EC 2.2.1.1). Catalysed by transketolase: Calag_0106, Calag_0107.
D-Ribose 5-phosphate <=> 5-Phospho-alpha-D-ribose 1-diphosphate. ATP + D-Ribose 5-phosphate <=> AMP + 5-Phospho-alpha-D-ribose 1-diphosphate (R01049, EC 2.7.6.1). Catalysed by ribose-phosphate pyrophosphokinase: Calag_0579.
D-Ribose 5-phosphate <=> D-Ribulose 5-phosphate (R01056, EC 5.3.1.6). Catalysed by ribose 5-phosphate isomerase A: Calag_0533.
D-Fructose 6-phosphate <=> D-Fructose 1,6-bisphosphate. D-Fructose 1,6-bisphosphate + H2O <=> D-Fructose 6-phosphate + Orthophosphate (R00762, EC 3.1.3.11). Catalysed by fructose 1,6-bisphosphate aldolase/phosphatase: Calag_1168.
L-2-Aminoadipate <=> 2-Oxoadipate. L-2-Aminoadipate + 2-Oxoglutarate <=> 2-Oxoadipate + L-Glutamate (R01939, EC 2.6.1.39). Catalysed by 2-aminoadipate transaminase: Calag_0684, Calag_0708.
2-Oxoadipate <=> Glutaryl-CoA. 2-Oxoadipate + CoA + NAD+ <=> Glutaryl-CoA + CO2 + NADH + H+ (R01933, EC 1.2.1.-). Catalysed by dihydrolipoyl dehydrogenase: Calag_0578, Calag_1243.
Indole <=> L-Tryptophan. L-Serine + Indole <=> L-Tryptophan + H2O (R00674, EC 4.2.1.20). Catalysed by tryptophan synthase alpha chain: Calag_0104; tryptophan synthase beta chain: Calag_0105, Calag_0676.
S-Adenosyl-L-methionine <=> S-Adenosylmethioninamine. S-Adenosyl-L-methionine + H+ <=> S-Adenosylmethioninamine + CO2 (R00178, EC 4.1.1.50). Catalysed by S-adenosylmethionine decarboxylase: Calag_0562, Calag_0621.
L-Arginine <=> L-Citrulline. L-Arginine + H2O <=> L-Citrulline + Ammonia (R00552, EC 3.5.3.6). Catalysed by arginine deiminase: Calag_0835.
Agmatine <=> Putrescine. Agmatine + H2O <=> Putrescine + Urea (R01157, EC 3.5.3.11). Catalysed by agmatinase: Calag_0076, Calag_1116.
Prephenate <=> 3-(4-Hydroxyphenyl)pyruvate. Prephenate + NAD+ <=> 3-(4-Hydroxyphenyl)pyruvate + CO2 + NADH + H+ (R01728, EC 1.3.1.12). Catalysed by prephenate dehydrogenase: Calag_0681.
Isocitrate <=> Oxalosuccinate. Isocitrate + NADP+ <=> Oxalosuccinate + NADPH + H+ (R01899, EC 1.1.1.42). Catalysed by isocitrate dehydrogenase: Calag_0780.
Oxalosuccinate <=> 2-Oxoglutarate. Oxalosuccinate <=> 2-Oxoglutarate + CO2 (R00268, EC 1.1.1.42). Catalysed by isocitrate dehydrogenase: Calag_0780.
(S)-Malate <=> Fumarate. (S)-Malate <=> Fumarate + H2O (R01082, EC 4.2.1.2). Catalysed by fumarate hydratase subunit alpha: Calag_0870; fumarate hydratase subunit beta: Calag_0871; fumarate hydratase, class II: Calag_0879.
D-Glucose 1-phosphate <=> alpha-D-Glucose 6-phosphate (R00959, EC 5.4.2.2). Catalysed by phosphomannomutase / phosphoglucomutase: Calag_0032.
alpha-D-Glucose 6-phosphate <=> beta-D-Glucose 6-phosphate (R02739, EC 5.3.1.9). Catalysed by glucose/mannose-6-phosphate isomerase: Calag_1150.
alpha-D-Glucose 6-phosphate <=> beta-D-Fructose 6-phosphate (R02740, EC 5.3.1.9). Catalysed by glucose/mannose-6-phosphate isomerase: Calag_1150.
alpha-D-Glucose 6-phosphate <=> D-Fructose 6-phosphate (R13199, EC 5.3.1.9). Catalysed by glucose/mannose-6-phosphate isomerase: Calag_1150.
D-Glucose 1-phosphate <=> D-Glucose 6-phosphate (R08639, EC 5.4.2.2). Catalysed by phosphomannomutase / phosphoglucomutase: Calag_0032.
D-Glucose 6-phosphate <=> D-Glucose. ATP + D-Glucose <=> ADP + D-Glucose 6-phosphate (R00299, EC 2.7.1.2). Catalysed by glucokinase: Calag_0757.
D-Glucose 6-phosphate <=> D-Fructose 6-phosphate (R00771, EC 5.3.1.9). Catalysed by glucose/mannose-6-phosphate isomerase: Calag_1150.
D-Glucose 6-phosphate <=> 1D-myo-Inositol 3-phosphate (R07324, EC 5.5.1.4). Catalysed by myo-inositol-1-phosphate synthase: Calag_1033.
1D-myo-Inositol 3-phosphate <=> myo-Inositol. 1D-myo-Inositol 3-phosphate + H2O <=> myo-Inositol + Orthophosphate (R01187, EC 3.1.3.25). Catalysed by myo-inositol-1(or 4)-monophosphatase: Calag_0045.
Starch <=> D-Glucose 1-phosphate. Starch + Orthophosphate <=> Amylose + D-Glucose 1-phosphate (R02111, EC 2.4.1.1). Catalysed by glycogen phosphorylase: Calag_0470.
Starch <=> Maltose + Dextrin. Starch <=> Dextrin + Maltose (R02112, EC 3.2.1.1). Catalysed by alpha-amylase: Calag_0689.
Maltodextrin <=> Maltose. Maltodextrin + H2O <=> Maltose (R11262, EC 3.2.1.1). Catalysed by alpha-amylase: Calag_0689.
O-Succinyl-L-homoserine <=> Succinate + L-Cystathionine. O-Succinyl-L-homoserine + L-Cysteine <=> L-Cystathionine + Succinate (R03260, EC 2.5.1.48). Catalysed by cystathionine gamma-synthase: Calag_0415.
Succinate <=> Succinyl-CoA. ATP + Succinate + CoA <=> ADP + Orthophosphate + Succinyl-CoA (R00405, EC 6.2.1.5). Catalysed by succinyl-CoA synthetase alpha subunit: Calag_0481; succinyl-CoA synthetase beta subunit: Calag_0480.
Succinate <=> Fumarate. Quinone + Succinate <=> Hydroquinone + Fumarate (R02164, EC 1.3.5.1). Catalysed by succinate dehydrogenase flavoprotein subunit: Calag_0311, Calag_0981, Calag_0990; succinate dehydrogenase iron-sulfur subunit: Calag_0984, Calag_0993; succinate dehydrogenase cytochrome b subunit: Calag_0982; succinate dehydrogenase membrane anchor subunit: Calag_0983.
L-Threonine <=> 2-Oxobutanoate. L-Threonine <=> 2-Oxobutanoate + Ammonia (R00996, EC 4.3.1.19). Catalysed by threonine dehydratase: Calag_0324.
Penicillin <=> 6-Aminopenicillanate. Penicillin + H2O <=> Carboxylate + 6-Aminopenicillanate (R02170, EC 3.5.1.11). Catalysed by penicillin G amidase: Calag_1515.
Aminofructose 6-phosphate <=> Iminoerythrose 4-phosphate. Aminofructose 6-phosphate + D-Ribose 5-phosphate <=> Iminoerythrose 4-phosphate + Sedoheptulose 7-phosphate (R06590, EC 2.2.1.1). Catalysed by transketolase: Calag_0106, Calag_0107.
AMP <=> ADP. ATP + AMP <=> 2 ADP (R00127, EC 2.7.4.3). Catalysed by adenylate kinase: Calag_0372; adenylate kinase: Calag_1259.
IMP <=> Xanthosine 5'-phosphate. IMP + NAD+ + H2O <=> Xanthosine 5'-phosphate + NADH + H+ (R01130, EC 1.1.1.205). Catalysed by IMP dehydrogenase: Calag_0511.
Xanthosine 5'-phosphate <=> Xanthosine. Xanthosine 5'-phosphate + H2O <=> Xanthosine + Orthophosphate (R02719, EC 3.1.3.5). Catalysed by 5'/3'-nucleotidase: Calag_1148.
L-Asparagine <=> L-Aspartate. L-Asparagine + H2O <=> L-Aspartate + Ammonia (R00485, EC 3.5.1.1). Catalysed by L-asparaginase / beta-aspartyl-peptidase: Calag_0349.
Sulfate <=> Adenylyl sulfate. ATP + Sulfate <=> Diphosphate + Adenylyl sulfate (R00529, EC 2.7.7.4). Catalysed by sulfate adenylyltransferase: Calag_1057.
L-Asparagine <=> L-Aspartate. ATP + L-Aspartate + L-Glutamine + H2O <=> AMP + Diphosphate + L-Asparagine + L-Glutamate (R00578, EC 6.3.5.4). Catalysed by asparagine synthase (glutamine-hydrolysing): Calag_1125.
Butanoyl-CoA <=> Crotonoyl-CoA. Butanoyl-CoA + FAD <=> FADH2 + Crotonoyl-CoA (R01175, EC 1.3.8.7). Catalysed by acyl-CoA dehydrogenase: Calag_0493.
alpha-D-Glucose <=> beta-D-Glucose (R01602, EC 5.1.3.3). Catalysed by aldose 1-epimerase: Calag_0272.
beta-D-Glucose <=> beta-D-Glucose 6-phosphate. ATP + beta-D-Glucose <=> ADP + beta-D-Glucose 6-phosphate (R01600, EC 2.7.1.2). Catalysed by glucokinase: Calag_0757.
alpha-D-Glucose <=> alpha-D-Glucose 6-phosphate. ATP + alpha-D-Glucose <=> ADP + alpha-D-Glucose 6-phosphate (R01786, EC 2.7.1.2). Catalysed by glucokinase: Calag_0757.
(S)-2-Methylbutanoyl-CoA <=> 2-Methylbut-2-enoyl-CoA. (S)-2-Methylbutanoyl-CoA + Acceptor <=> 2-Methylbut-2-enoyl-CoA + Reduced acceptor (R03172, EC 1.3.8.7). Catalysed by acyl-CoA dehydrogenase: Calag_0493.
2-Octaprenyl-6-methoxy-1,4-benzoquinone <=> 2-Octaprenyl-3-methyl-6-methoxy-1,4-benzoquinone. 2-Octaprenyl-6-methoxy-1,4-benzoquinone + S-Adenosyl-L-methionine <=> 2-Octaprenyl-3-methyl-6-methoxy-1,4-benzoquinone + S-Adenosyl-L-homocysteine (R04990). Catalysed by demethylmenaquinone methyltransferase / 2-methoxy-6-polyprenyl-1,4-benzoquinol methylase: Calag_1418.
Links UDP-glucose and UDP-6-sulfoquinovose. UDP-glucose + Sulfite <=> UDP-6-sulfoquinovose + H2O (R05775, EC 3.13.1.1). Catalysed by UDP-sulfoquinovose synthase: Calag_0284.
Enzyme N6-(dihydrolipoyl)lysine + NAD+ <=> Enzyme N6-(lipoyl)lysine + NADH + H+ (R07618, EC 1.8.1.4). Catalysed by dihydrolipoyl dehydrogenase: Calag_0578, Calag_1243.

This pathway is Biosynthesis of secondary metabolites - Caldisphaera lagunensis.
KEGG pathway clg01110

Modules complete in this genome:
Tryptophan biosynthesis, chorismate => tryptophan (M00023)
C10-C20 isoprenoid biosynthesis, bacteria (M00364)
C10-C20 isoprenoid biosynthesis, archaea (M00365)
Threonine biosynthesis, aspartate => homoserine => threonine (M00018)
C5 isoprenoid biosynthesis, mevalonate pathway, archaea (M00849)
dTDP-L-Rha biosynthesis, Glc-1P => dTDP-L-Rha (M00793)
